A KEGG organism pathway
Organism: Devosia rhodophyticola (Prokaryotes > Bacteria > Alphaproteobacteria > Devosia) (part 7 of 7)
Derived from the reference map by orthology, which does not show that the pathway is active here.

## Further reactions
  Cardiolipin <=> Phosphatidylglycerol. 2 Phosphatidylglycerol <=> Cardiolipin + Glycerol (R07390, EC 2.7.8.-). Catalysed by cardiolipin synthase A/B: cls (PSQ90_15110).
  D-Glucose 6-phosphate <=> D-Fructose 6-phosphate (R00771, EC 5.3.1.9). Catalysed by glucose-6-phosphate isomerase: pgi.
  Lactosylceramide <=> Glucosylceramide. Lactosylceramide + H2O <=> Glucosylceramide + D-Galactose (R03355, EC 3.2.1.23). Catalysed by beta-galactosidase: PSQ90_15460.
  Lactosylceramide sulfate <=> Gangliotriaosylceramide-II3 sulfate. Gangliotriaosylceramide-II3 sulfate + H2O <=> Lactosylceramide sulfate + N-Acetyl-D-galactosamine (R12963, EC 3.2.1.52). Catalysed by hexosaminidase: PSQ90_16775.
  Cys-Gly <=> Glycine + L-Cysteine. Cys-Gly + H2O <=> L-Cysteine + Glycine (R00899, EC 3.4.11.1, 3.4.11.2). Catalysed by leucyl aminopeptidase: PSQ90_04760, PSQ90_15245; aminopeptidase N: pepN (PSQ90_02595).
  Glutathione <=> R-S-Glutathione. RX + Glutathione <=> Halide + R-S-Glutathione (R03522, EC 2.5.1.18). Catalysed by glutathione S-transferase: PSQ90_07525, PSQ90_15765, PSQ90_16220.
  R-S-Cysteinylglycine <=> S-Substituted L-cysteine. R-S-Cysteinylglycine + H2O <=> S-Substituted L-cysteine + Glycine (R04951, EC 3.4.11.1, 3.4.11.2). Catalysed by leucyl aminopeptidase: PSQ90_04760, PSQ90_15245; aminopeptidase N: pepN.
  Glutathione disulfide <=> Glutathione. 2 Glutathione + NADP+ <=> Glutathione disulfide + NADPH + H+ (R00115, EC 1.8.1.7). Catalysed by glutathione reductase (NADPH): gorA (PSQ90_02485).
  Glutathione <=> 5-Oxoproline + Cys-Gly. Glutathione <=> Cys-Gly + 5-Oxoproline (R11861, EC 4.3.2.7). Catalysed by glutathione-specific gamma-glutamylcyclotransferase: PSQ90_09765, PSQ90_09805.
  Glutathione disulfide <=> Glutathione. 2 Glutathione + ROOH <=> Glutathione disulfide + H2O + ROH (R12578, EC 1.11.1.27). Catalysed by glutaredoxin/glutathione-dependent peroxiredoxin: PSQ90_03540.
  L-Fucose <=> L-Fucono-1,5-lactone. L-Fucose + NAD+ <=> L-Fucono-1,5-lactone + NADH + H+ (R08926, EC 1.1.1.122). Catalysed by D-threo-aldose 1-dehydrogenase: PSQ90_04405, PSQ90_05195, PSQ90_13015, PSQ90_13130.
  L-Fucono-1,5-lactone <=> L-Fuconate. L-Fucono-1,5-lactone + H2O <=> L-Fuconate (R10689, EC 3.1.1.120). Catalysed by L-fucono-1,5-lactonase: PSQ90_09960.
  Peptide <=> L-Proline. Peptide + H2O <=> L-Proline + Peptide (R00135, EC 3.4.11.5). Catalysed by proline iminopeptidase: pip (PSQ90_02420).
  4-Carboxy-4-hydroxy-2-oxoadipate <=> Oxaloacetate. 4-Carboxy-4-hydroxy-2-oxoadipate <=> Oxaloacetate + Pyruvate (R00350, EC 4.1.3.17). Catalysed by 4-hydroxy-4-methyl-2-oxoglutarate aldolase: PSQ90_07365, PSQ90_13105.
  4-Hydroxy-2-oxoglutarate <=> Glyoxylate. 4-Hydroxy-2-oxoglutarate <=> Pyruvate + Glyoxylate (R00470, EC 4.1.3.42). Catalysed by 2-dehydro-3-deoxyphosphogluconate aldolase / (4S)-4-hydroxy-2-oxoglutarate aldolase: eda.
  ITP <=> IMP. ITP + H2O <=> IMP + Diphosphate (R00720, EC 3.6.1.66). Catalysed by XTP/dITP diphosphohydrolase: PSQ90_07975; nucleoside triphosphate diphosphatase: mazG.
  ITP <=> IDP. ATP + IDP <=> ADP + ITP (R00722, EC 2.7.4.6). Catalysed by nucleoside-diphosphate kinase: ndk.
  Ethanol <=> Acetaldehyde. Ethanol + NAD+ <=> Acetaldehyde + NADH + H+ (R00754, EC 1.1.1.1). Catalysed by S-(hydroxymethyl)glutathione dehydrogenase / alcohol dehydrogenase: PSQ90_15505.
  Mannitol <=> D-Fructose. Mannitol + NAD+ <=> D-Fructose + NADH + H+ (R00868, EC 1.1.1.67). Catalysed by mannitol 2-dehydrogenase: PSQ90_05675.
  D-Ribose <=> D-Ribose 5-phosphate. ATP + D-Ribose <=> ADP + D-Ribose 5-phosphate (R01051, EC 2.7.1.15). Catalysed by ribokinase: PSQ90_07555.
  O-Acetyl-L-homoserine <=> L-Homocysteine. O-Acetyl-L-homoserine + Hydrogen sulfide <=> L-Homocysteine + Acetate (R01287, EC 2.5.1.49). Catalysed by O-acetylhomoserine (thiol)-lyase: PSQ90_09310.
  Acyl-[acyl-carrier protein] <=> trans-2,3-Dehydroacyl-[acyl-carrier protein]. Acyl-[acyl-carrier protein] + NADP+ <=> trans-2,3-Dehydroacyl-[acyl-carrier protein] + NADPH + H+ (R01404, EC 1.3.1.10). Catalysed by enoyl-[acyl-carrier protein] reductase I: fabI.
  1,4-beta-D-Xylan <=> D-Xylose. D-Xylose + 1,4-beta-D-Xylan <=> 1,4-beta-D-Xylan + H2O (R01433, EC 3.2.1.37). Catalysed by xylan 1,4-beta-xylosidase: PSQ90_07895.
  D-Xylose <=> D-Xylonolactone. D-Xylose + NAD+ <=> D-Xylonolactone + NADH + H+ (R01429, EC 1.1.1.175). Catalysed by D-xylose 1-dehydrogenase: PSQ90_04455.
  D-Xylonate <=> 2-Dehydro-3-deoxy-D-xylonate. D-Xylonate <=> 2-Dehydro-3-deoxy-D-xylonate + H2O (R02429, EC 4.2.1.82). Catalysed by xylonate dehydratase: PSQ90_16930.
  D-Xylose <=> D-Xylulose (R01432, EC 5.3.1.5). Catalysed by xylose isomerase: PSQ90_00705, xylA.
  Cob(I)alamin <=> Cobamide coenzyme. ATP + Cob(I)alamin <=> Triphosphate + Cobamide coenzyme (R01492, EC 2.5.1.17). Catalysed by cob(I)alamin adenosyltransferase: PSQ90_09835; cob(I)alamin adenosyltransferase: cobO.
  Deoxycytidine <=> dCMP. dCMP + H2O <=> Deoxycytidine + Orthophosphate (R01664, EC 3.1.3.5, 3.1.3.89). Catalysed by 5'/3'-nucleotidase: surE; 5'-nucleotidase: PSQ90_12550; 5'-nucleotidase / UDP-sugar diphosphatase: PSQ90_12045.
  Pyridoxal <=> Pyridoxine. Pyridoxine + NADP+ <=> Pyridoxal + NADPH + H+ (R01708, EC 1.1.1.65). Catalysed by pyridoxine 4-dehydrogenase: PSQ90_10270.
  Pyridoxal <=> Pyridoxamine. Pyridoxamine + H2O + Oxygen <=> Pyridoxal + Ammonia + Hydrogen peroxide (R01710, EC 1.4.3.5). Catalysed by pyridoxamine 5'-phosphate oxidase: pdxH.
  Pyridoxal <=> Pyridoxine. Pyridoxine + Oxygen <=> Pyridoxal + Hydrogen peroxide (R01711, EC 1.4.3.5). Catalysed by pyridoxamine 5'-phosphate oxidase: pdxH.
  (R)-S-Lactoylglutathione <=> (R)-Lactate. (R)-S-Lactoylglutathione + H2O <=> Glutathione + (R)-Lactate (R01736, EC 3.1.2.6). Catalysed by hydroxyacylglutathione hydrolase: gloB (PSQ90_09740).
  O-Acetyl-L-homoserine <=> L-Homoserine. Acetyl-CoA + L-Homoserine <=> CoA + O-Acetyl-L-homoserine (R01776, EC 2.3.1.31). Catalysed by homoserine O-succinyltransferase/O-acetyltransferase: metA.
  D-Glucosamine <=> D-Glucosamine 6-phosphate. ATP + D-Glucosamine <=> ADP + D-Glucosamine 6-phosphate (R01961, EC 2.7.1.8). Catalysed by glucosamine kinase: PSQ90_03725.
  O-Acetyl-L-homoserine <=> L-Homocysteine. O-Acetyl-L-homoserine + Thiosulfate + Thioredoxin + H+ <=> L-Homocysteine + Sulfite + Thioredoxin disulfide + Acetate (R02026). Catalysed by O-acetylhomoserine (thiol)-lyase: PSQ90_09310.
  Imidazole-4-acetaldehyde <=> Imidazole-4-acetate. Imidazole-4-acetaldehyde + NAD+ + H2O <=> Imidazole-4-acetate + NADH + H+ (R04065, EC 1.2.1.3). Catalysed by aldehyde dehydrogenase (NAD+): PSQ90_04850.
  (S)-Lactaldehyde <=> (S)-Lactate. (S)-Lactaldehyde + NAD+ + H2O <=> (S)-Lactate + NADH + H+ (R01446, EC 1.2.1.22). Catalysed by lactaldehyde dehydrogenase / glycolaldehyde dehydrogenase: PSQ90_13050.
  Nicotinamide-beta-riboside <=> Nicotinamide. Nicotinamide-beta-riboside + Orthophosphate <=> Nicotinamide + alpha-D-Ribose 1-phosphate (R02294, EC 2.4.2.1). Catalysed by purine-nucleoside phosphorylase: PSQ90_04860; purine-nucleoside phosphorylase: deoD.
  Nicotinamide-beta-riboside <=> Nicotinamide D-ribonucleotide. Nicotinamide D-ribonucleotide + H2O <=> Nicotinamide-beta-riboside + Orthophosphate (R02323, EC 3.1.3.5). Catalysed by 5'/3'-nucleotidase: surE; 5'-nucleotidase / UDP-sugar diphosphatase: PSQ90_12045.
  Nicotinamide D-ribonucleotide <=> NAD+. NAD+ + H2O <=> AMP + Nicotinamide D-ribonucleotide (R00103, EC 3.6.1.9). Catalysed by nucleoside triphosphate diphosphatase: mazG.
  Nicotinamide D-ribonucleotide <=> NAD+. ATP + Nicotinamide D-ribonucleotide <=> Diphosphate + NAD+ (R00137, EC 2.7.7.18). Catalysed by nicotinate-nucleotide adenylyltransferase: PSQ90_10410.
  Nicotinamide D-ribonucleotide <=> Nicotinate D-ribonucleotide. Nicotinamide D-ribonucleotide + H2O <=> Nicotinate D-ribonucleotide + Ammonia (R02322, EC 3.5.1.42). Catalysed by nicotinamide-nucleotide amidase: PSQ90_16360.
  L-Rhamnonate <=> 2-Dehydro-3-deoxy-L-rhamnonate. L-Rhamnonate <=> 2-Dehydro-3-deoxy-L-rhamnonate + H2O (R03774, EC 4.2.1.90). Catalysed by L-rhamnonate dehydratase: rhmD (PSQ90_04435), PSQ90_05225.
  2-Dehydro-3-deoxy-L-rhamnonate <=> 2,4-Diketo-3-deoxy-L-fuconate. 2-Dehydro-3-deoxy-L-rhamnonate + NAD+ <=> 2,4-Diketo-3-deoxy-L-fuconate + NADH + H+ (R11339, EC 1.1.1.401). Catalysed by 2-dehydro-3-deoxy-L-rhamnonate dehydrogenase (NAD+): PSQ90_03995.
  Deoxycytidine <=> Deoxyuridine. Deoxycytidine + H2O <=> Deoxyuridine + Ammonia (R02485, EC 3.5.4.5). Catalysed by cytidine deaminase: PSQ90_04865.
  Deoxyuridine <=> dUMP. ATP + Deoxyuridine <=> ADP + dUMP (R02099, EC 2.7.1.21). Catalysed by thymidine kinase: PSQ90_12655.
  Deoxyuridine <=> dUMP. dUMP + H2O <=> Deoxyuridine + Orthophosphate (R02102, EC 3.1.3.5, 3.1.3.89). Catalysed by 5'/3'-nucleotidase: surE; 5'-nucleotidase: PSQ90_12550; 5'-nucleotidase / UDP-sugar diphosphatase: PSQ90_12045.
  Deoxyuridine <=> Uracil. Deoxyuridine + Orthophosphate <=> Uracil + 2-Deoxy-D-ribose 1-phosphate (R02484, EC 2.4.2.4, 2.4.2.1). Catalysed by thymidine phosphorylase: deoA; purine-nucleoside phosphorylase: PSQ90_04860; purine-nucleoside phosphorylase: deoD.
  (R)-Lactaldehyde <=> Methylglyoxal. (R)-Lactaldehyde + NAD+ <=> Methylglyoxal + NADH + H+ (R02527, EC 1.1.1.79). Catalysed by glyoxylate/hydroxypyruvate reductase: PSQ90_04755.
  (R)-S-Lactoylglutathione <=> Methylglyoxal. (R)-S-Lactoylglutathione <=> Glutathione + Methylglyoxal (R02530, EC 4.4.1.5). Catalysed by lactoylglutathione lyase: PSQ90_14730.
  beta-D-Fructose 6-phosphate <=> alpha-D-Glucose 6-phosphate. alpha-D-Glucose 6-phosphate <=> beta-D-Fructose 6-phosphate (R02740, EC 5.3.1.9). Catalysed by glucose-6-phosphate isomerase: pgi.
  2-Deoxy-D-ribose 1-phosphate <=> 2-Deoxy-D-ribose 5-phosphate (R02749, EC 5.4.2.7). Catalysed by phosphopentomutase: PSQ90_04835.
  2-Deoxy-D-ribose 5-phosphate <=> D-Glyceraldehyde 3-phosphate. 2-Deoxy-D-ribose 5-phosphate <=> D-Glyceraldehyde 3-phosphate + Acetaldehyde (R01066, EC 4.1.2.4). Catalysed by deoxyribose-phosphate aldolase: deoC (PSQ90_04855).
  2-Deoxy-D-ribose 5-phosphate <=> Deoxyribose. 2-Deoxy-D-ribose 5-phosphate + ADP <=> Deoxyribose + ATP (R02750, EC 2.7.1.15). Catalysed by ribokinase: PSQ90_07555.
  3-Oxoacyl-[acyl-carrier protein] <=> (3R)-3-Hydroxyacyl-[acyl-carrier protein]. (3R)-3-Hydroxyacyl-[acyl-carrier protein] + NADP+ <=> 3-Oxoacyl-[acyl-carrier protein] + NADPH + H+ (R02767, EC 1.1.1.100). Catalysed by 3-oxoacyl-[acyl-carrier protein] reductase: PSQ90_04440, fabG.
  (3R)-3-Hydroxyacyl-[acyl-carrier protein] <=> trans-2,3-Dehydroacyl-[acyl-carrier protein]. (3R)-3-Hydroxyacyl-[acyl-carrier protein] <=> trans-2,3-Dehydroacyl-[acyl-carrier protein] + H2O (R10208, EC 4.2.1.59). Catalysed by 3-hydroxyacyl-[acyl-carrier protein] dehydratase / trans-2-decenoyl-[acyl-carrier protein] isomerase: fabA; 3-hydroxyacyl-[acyl-carrier-protein] dehydratase: fabZ.
  UDP-N-acetylmuramoyl-L-alanyl-gamma-D-glutamyl-L-lysine <=> UDPMurNAc(oyl-L-Ala-D-gamma-Glu-L-Lys-D-Ala-D-Ala). ATP + UDP-N-acetylmuramoyl-L-alanyl-gamma-D-glutamyl-L-lysine + D-Alanyl-D-alanine <=> ADP + Orthophosphate + UDPMurNAc(oyl-L-Ala-D-gamma-Glu-L-Lys-D-Ala-D-Ala) (R04573, EC 6.3.2.10). Catalysed by UDP-N-acetylmuramoyl-tripeptide--D-alanyl-D-alanine ligase: PSQ90_13680.
  UDPMurNAc(oyl-L-Ala-D-gamma-Glu-L-Lys-D-Ala-D-Ala) <=> MurAc(oyl-L-Ala-D-gamma-Glu-L-Lys-D-Ala-D-Ala)-diphospho-undecaprenol. UDPMurNAc(oyl-L-Ala-D-gamma-Glu-L-Lys-D-Ala-D-Ala) + di-trans,poly-cis-Undecaprenyl phosphate <=> UMP + MurAc(oyl-L-Ala-D-gamma-Glu-L-Lys-D-Ala-D-Ala)-diphospho-undecaprenol (R05629, EC 2.7.8.13). Catalysed by phospho-N-acetylmuramoyl-pentapeptide-transferase: mraY.
  MurAc(oyl-L-Ala-D-gamma-Glu-L-Lys-D-Ala-D-Ala)-diphospho-undecaprenol <=> Undecaprenyl-diphospho-N-acetylmuramoyl-(N-acetylglucosamine)-L-alanyl-gamma-D-glutamyl-L-lysyl-D-alanyl-D-alanine. MurAc(oyl-L-Ala-D-gamma-Glu-L-Lys-D-Ala-D-Ala)-diphospho-undecaprenol + UDP-N-acetyl-alpha-D-glucosamine <=> Undecaprenyl-diphospho-N-acetylmuramoyl-(N-acetylglucosamine)-L-alanyl-gamma-D-glutamyl-L-lysyl-D-alanyl-D-alanine + UDP (R05662, EC 2.4.1.227). Catalysed by UDP-N-acetylglucosamine--N-acetylmuramyl-(pentapeptide) pyrophosphoryl-undecaprenol N-acetylglucosamine transferase: murG.
  XTP <=> Xanthosine 5'-phosphate. XTP + H2O <=> Xanthosine 5'-phosphate + Diphosphate (R02720, EC 3.6.1.66). Catalysed by XTP/dITP diphosphohydrolase: PSQ90_07975.
  Pantetheine <=> Pantetheine 4'-phosphate. ATP + Pantetheine <=> ADP + Pantetheine 4'-phosphate (R02971, EC 2.7.1.33). Catalysed by type I pantothenate kinase: coaA.
  UDP-N-acetylmuramoyl-L-alanine <=> UDP-N-acetylmuramate. ATP + UDP-N-acetylmuramate + L-Alanine <=> ADP + Orthophosphate + UDP-N-acetylmuramoyl-L-alanine (R03193, EC 6.3.2.8). Catalysed by UDP-N-acetylmuramate--alanine ligase: murC (PSQ90_13700).
  4-Trimethylammoniobutanal <=> 4-Trimethylammoniobutanoate. 4-Trimethylammoniobutanal + NAD+ + H2O <=> 4-Trimethylammoniobutanoate + NADH + H+ (R03283, EC 1.2.1.3). Catalysed by aldehyde dehydrogenase (NAD+): PSQ90_04850.
  2',3'-Cyclic AMP <=> 3'-AMP. 2',3'-Cyclic AMP + H2O <=> 3'-AMP (R03537, EC 3.1.4.16). Catalysed by 2',3'-cyclic-nucleotide 2'-phosphodiesterase / 3'-nucleotidase: PSQ90_12780; 2',3'-cyclic-nucleotide 2'-phosphodiesterase: PSQ90_11475.
  3'-AMP <=> Adenosine. 3'-AMP + H2O <=> Adenosine + Orthophosphate (R01562, EC 3.1.3.6). Catalysed by 2',3'-cyclic-nucleotide 2'-phosphodiesterase / 3'-nucleotidase: PSQ90_12780; 5'/3'-nucleotidase: surE.
  2',3'-Cyclic UMP <=> 3'-UMP. 2',3'-Cyclic UMP + H2O <=> 3'-UMP (R03538, EC 3.1.4.16). Catalysed by 2',3'-cyclic-nucleotide 2'-phosphodiesterase / 3'-nucleotidase: PSQ90_12780; 2',3'-cyclic-nucleotide 2'-phosphodiesterase: PSQ90_11475.
  3'-UMP <=> Uridine. 3'-UMP + H2O <=> Uridine + Orthophosphate (R01877, EC 3.1.3.6). Catalysed by 2',3'-cyclic-nucleotide 2'-phosphodiesterase / 3'-nucleotidase: PSQ90_12780; 5'/3'-nucleotidase: surE.
  Carbamate <=> Carbamoyl phosphate. ATP + Carbamate <=> ADP + Carbamoyl phosphate (R01395, EC 6.3.5.5). Catalysed by carbamoyl-phosphate synthase large subunit: carB; carbamoyl-phosphate synthase small subunit: carA.
  L-Selenocysteine <=> L-Alanine + Hydrogen selenide. L-Selenocysteine + Reduced acceptor <=> Hydrogen selenide + L-Alanine + Acceptor (R03599, EC 4.4.1.16). Catalysed by cysteine desulfurase / selenocysteine lyase: PSQ90_15670.
  Selenophosphoric acid <=> L-Selenocysteinyl-tRNA(Sec). L-Seryl-tRNA(Sec) + Selenophosphoric acid <=> L-Selenocysteinyl-tRNA(Sec) + Orthophosphate (R08219, EC 2.9.1.1). Catalysed by L-seryl-tRNA(Ser) seleniumtransferase: PSQ90_08455, PSQ90_08460.
  2-Dehydro-3-deoxy-L-fuconate <=> L-Fuconate. L-Fuconate <=> 2-Dehydro-3-deoxy-L-fuconate + H2O (R03688, EC 4.2.1.68). Catalysed by L-fuconate dehydratase: PSQ90_13255.
  Glutaminyl-tRNA <=> L-Glutamyl-tRNA(Gln). Glutaminyl-tRNA + L-Glutamate + Orthophosphate + ADP <=> L-Glutamyl-tRNA(Gln) + L-Glutamine + ATP + H2O (R03905, EC 6.3.5.7). Catalysed by aspartyl-tRNA(Asn)/glutamyl-tRNA(Gln) amidotransferase subunit A: gatA (PSQ90_15925); aspartyl-tRNA(Asn)/glutamyl-tRNA(Gln) amidotransferase subunit B: gatB (PSQ90_15965); aspartyl-tRNA(Asn)/glutamyl-tRNA(Gln) amidotransferase subunit C: gatC (PSQ90_15910).
  2',3'-Cyclic CMP <=> 3'-CMP. 2',3'-Cyclic CMP + H2O <=> 3'-CMP (R03929, EC 3.1.4.16). Catalysed by 2',3'-cyclic-nucleotide 2'-phosphodiesterase / 3'-nucleotidase: PSQ90_12780; 2',3'-cyclic-nucleotide 2'-phosphodiesterase: PSQ90_11475.
  3'-CMP <=> Cytidine. 3'-CMP + H2O <=> Cytidine + Orthophosphate (R02370, EC 3.1.3.6). Catalysed by 2',3'-cyclic-nucleotide 2'-phosphodiesterase / 3'-nucleotidase: PSQ90_12780; 5'/3'-nucleotidase: surE.
  3-Hydroxyisovaleryl-CoA <=> 3-Methylcrotonyl-CoA. 3-Hydroxyisovaleryl-CoA <=> 3-Methylcrotonyl-CoA + H2O (R04137, EC 4.2.1.17). Catalysed by 3-hydroxyacyl-CoA dehydrogenase / enoyl-CoA hydratase / 3-hydroxybutyryl-CoA epimerase: PSQ90_11195.
  Globoside <=> alpha-D-Galactosyl-(1->4)-beta-D-galactosyl-(1->4)-beta-D-glucosyl-(1<->1)-ceramide. alpha-D-Galactosyl-(1->4)-beta-D-galactosyl-(1->4)-beta-D-glucosyl-(1<->1)-ceramide + N-Acetyl-D-galactosamine <=> Globoside + H2O (R04184, EC 3.2.1.52). Catalysed by hexosaminidase: PSQ90_16775.
  alpha-D-Galactosyl-(1->4)-beta-D-galactosyl-(1->4)-beta-D-glucosyl-(1<->1)-ceramide <=> Lactosylceramide. alpha-D-Galactosyl-(1->4)-beta-D-galactosyl-(1->4)-beta-D-glucosyl-(1<->1)-ceramide + H2O <=> D-Galactose + Lactosylceramide (R03618, EC 3.2.1.22). Catalysed by alpha-galactosidase: PSQ90_11800, PSQ90_11810; alpha-galactosidase: PSQ90_14875.
  (2S,3S)-3-Hydroxy-2-methylbutanoyl-CoA <=> 2-Methylacetoacetyl-CoA. (2S,3S)-3-Hydroxy-2-methylbutanoyl-CoA + NAD+ <=> 2-Methylacetoacetyl-CoA + NADH + H+ (R04203, EC 1.1.1.35). Catalysed by 3-hydroxyacyl-CoA dehydrogenase / enoyl-CoA hydratase / 3-hydroxybutyryl-CoA epimerase: PSQ90_11195.
  (2S,3S)-3-Hydroxy-2-methylbutanoyl-CoA <=> 2-Methylbut-2-enoyl-CoA. (2S,3S)-3-Hydroxy-2-methylbutanoyl-CoA <=> 2-Methylbut-2-enoyl-CoA + H2O (R04204, EC 4.2.1.17). Catalysed by 3-hydroxyacyl-CoA dehydrogenase / enoyl-CoA hydratase / 3-hydroxybutyryl-CoA epimerase: PSQ90_11195.
  trans-3-Hydroxy-L-proline <=> 1-Pyrroline-2-carboxylate. trans-3-Hydroxy-L-proline <=> 1-Pyrroline-2-carboxylate + H2O (R04374, EC 4.2.1.77). Catalysed by trans-L-3-hydroxyproline dehydratase: PSQ90_03080.
  N-Acetyl-D-galactosaminyl-(N-acetylneuraminyl)-D-galactosyl-D-glucosylceramide <=> GM3. N-Acetyl-D-galactosaminyl-(N-acetylneuraminyl)-D-galactosyl-D-glucosylceramide + H2O <=> GM3 + N-Acetyl-D-galactosamine (R04586, EC 3.2.1.52). Catalysed by hexosaminidase: PSQ90_16775.
  5-Hydroxyindoleacetaldehyde <=> 5-Hydroxyindoleacetate. 5-Hydroxyindoleacetaldehyde + NAD+ + H2O <=> 5-Hydroxyindoleacetate + H+ + NADH (R04903, EC 1.2.1.3). Catalysed by aldehyde dehydrogenase (NAD+): PSQ90_04850.
  L-Selenocystathionine <=> Selenohomocysteine. L-Selenocystathionine + H2O <=> Selenohomocysteine + Ammonia + Pyruvate (R04941, EC 4.4.1.13). Catalysed by cysteine-S-conjugate beta-lyase: metC.
  Selenohomocysteine <=> L-Selenomethionine. Selenohomocysteine + 5-Methyltetrahydropteroyltri-L-glutamate <=> L-Selenomethionine + Tetrahydropteroyltri-L-glutamate (R09365, EC 2.1.1.13). Catalysed by 5-methyltetrahydrofolate--homocysteine methyltransferase: metH.
  L-Selenomethionine <=> Selenomethionyl-tRNA(Met). ATP + L-Selenomethionine + tRNA(Met) <=> AMP + Diphosphate + Selenomethionyl-tRNA(Met) (R04773, EC 6.1.1.10). Catalysed by methionyl-tRNA synthetase: metG (PSQ90_16435).
  GA2 <=> Lactosylceramide. GA2 + H2O <=> Lactosylceramide + N-Acetyl-D-galactosamine (R03492, EC 3.2.1.52). Catalysed by hexosaminidase: PSQ90_16775.
  2',3'-Cyclic GMP <=> Guanosine 3'-phosphate. 2',3'-Cyclic GMP + H2O <=> Guanosine 3'-phosphate (R05135, EC 3.1.4.16). Catalysed by 2',3'-cyclic-nucleotide 2'-phosphodiesterase / 3'-nucleotidase: PSQ90_12780; 2',3'-cyclic-nucleotide 2'-phosphodiesterase: PSQ90_11475.
  Guanosine 3'-phosphate <=> Guanosine. Guanosine 3'-phosphate + H2O <=> Guanosine + Orthophosphate (R02148, EC 3.1.3.6). Catalysed by 2',3'-cyclic-nucleotide 2'-phosphodiesterase / 3'-nucleotidase: PSQ90_12780; 5'/3'-nucleotidase: surE.
  trans-3-Chloroacrylic acid <=> trans-3-Chloroallyl aldehyde. trans-3-Chloroallyl aldehyde + H2O <=> trans-3-Chloroacrylic acid + 2 H+ (R05237, EC 1.2.1.3). Catalysed by aldehyde dehydrogenase (NAD+): PSQ90_04850.
  trans-3-Chloroallyl aldehyde <=> trans-3-Chloro-2-propene-1-ol. trans-3-Chloro-2-propene-1-ol + NAD+ <=> trans-3-Chloroallyl aldehyde + NADH + H+ (R05233, EC 1.1.1.1). Catalysed by S-(hydroxymethyl)glutathione dehydrogenase / alcohol dehydrogenase: PSQ90_15505.
  cis-3-Chloroacrylic acid <=> cis-3-Chloroallyl aldehyde. cis-3-Chloroallyl aldehyde + H2O <=> cis-3-Chloroacrylic acid + 2 H+ (R05238, EC 1.2.1.3). Catalysed by aldehyde dehydrogenase (NAD+): PSQ90_04850.
  cis-3-Chloroallyl aldehyde <=> cis-3-Chloro-2-propene-1-ol. cis-3-Chloro-2-propene-1-ol + NAD+ <=> cis-3-Chloroallyl aldehyde + NADH + H+ (R05234, EC 1.1.1.1). Catalysed by S-(hydroxymethyl)glutathione dehydrogenase / alcohol dehydrogenase: PSQ90_15505.
  Chloroacetic acid <=> Chloroacetaldehyde. Chloroacetaldehyde + NAD+ + H2O <=> Chloroacetic acid + NADH + H+ (R05286, EC 1.2.1.3). Catalysed by aldehyde dehydrogenase (NAD+): PSQ90_04850.
  Chloroacetic acid <=> Glycolate. Chloroacetic acid + H2O <=> Glycolate + Hydrochloric acid (R05287, EC 3.8.1.2). Catalysed by 2-haloacid dehalogenase: PSQ90_04825, PSQ90_05990.
  4-Chlorocatechol <=> 5-Chloro-2-hydroxymuconic semialdehyde. 4-Chlorocatechol + Oxygen <=> 5-Chloro-2-hydroxymuconic semialdehyde (R05406, EC 1.13.11.2). Catalysed by catechol 2,3-dioxygenase: PSQ90_04605.
  Cobalt-precorrin 3 <=> Cobalt-precorrin 4. Cobalt-precorrin 3 + S-Adenosyl-L-methionine <=> Cobalt-precorrin 4 + S-Adenosyl-L-homocysteine (R05809, EC 2.1.1.131). Catalysed by cobalt-precorrin 5A hydrolase / cobalt-factor III methyltransferase / precorrin-3B C17-methyltransferase: cobJ.
  L-Allothreonine <=> Glycine. L-Allothreonine <=> Glycine + Acetaldehyde (R06171, EC 4.1.2.48). Catalysed by threonine aldolase: ltaE.
  1D-chiro-Inositol <=> 1-Keto-D-chiro-inositol. 1D-chiro-Inositol + NAD+ <=> 1-Keto-D-chiro-inositol + NADH + H+ (R09951, EC 1.1.1.369). Catalysed by myo-inositol 2-dehydrogenase / D-chiro-inositol 1-dehydrogenase: PSQ90_00645, iolG.
  Linamarin <=> Acetone cyanohydrin. Linamarin + H2O <=> Acetone cyanohydrin + beta-D-Glucose (R10040, EC 3.2.1.21). Catalysed by beta-glucosidase: PSQ90_00955.
  2-Dehydro-3-deoxy-L-fuconate <=> 2,4-Diketo-3-deoxy-L-fuconate. 2-Dehydro-3-deoxy-L-fuconate + NAD+ <=> 2,4-Diketo-3-deoxy-L-fuconate + NADH + H+ (R10690, EC 1.1.1.434). Catalysed by 2-dehydro-3-deoxy-L-fuconate 4-dehydrogenase: PSQ90_04630.
  (S)-2-Aminobutanoate <=> 2-Oxobutanoate. (S)-2-Aminobutanoate + 2-Oxoglutarate <=> 2-Oxobutanoate + L-Glutamate (R10991, EC 2.6.1.42). Catalysed by branched-chain amino acid aminotransferase: PSQ90_01780, PSQ90_12385.
  (S)-2-Aminobutanoate <=> gamma-L-Glutamyl-L-2-aminobutyrate. ATP + L-Glutamate + (S)-2-Aminobutanoate <=> ADP + Orthophosphate + gamma-L-Glutamyl-L-2-aminobutyrate (R10993, EC 6.3.2.2). Catalysed by glutamate---cysteine ligase: PSQ90_03635.
  gamma-L-Glutamyl-L-2-aminobutyrate <=> Ophthalmate. ATP + gamma-L-Glutamyl-L-2-aminobutyrate + Glycine <=> ADP + Orthophosphate + Ophthalmate (R10994, EC 6.3.2.3). Catalysed by glutathione synthase: gshB.
  Acyl-[acyl-carrier protein] <=> Acyl phosphate. Acyl-[acyl-carrier protein] + Orthophosphate <=> Acyl phosphate + Acyl-carrier protein (R12240, EC 2.3.1.274). Catalysed by phosphate acyltransferase: plsX (PSQ90_01060).
  UDP-N-acetylmuramoyl-L-alanine <=> UDP-N-acetyl-alpha-D-muramoyl-L-alanyl-L-glutamate. ATP + UDP-N-acetylmuramoyl-L-alanine + L-Glutamate <=> ADP + Orthophosphate + UDP-N-acetyl-alpha-D-muramoyl-L-alanyl-L-glutamate (R12272, EC 6.3.2.53). Catalysed by UDP-N-acetylmuramoyl-L-alanine---L-glutamate ligase: murD (PSQ90_12200).
  UDP-N-acetyl-alpha-D-muramoyl-L-alanyl-L-glutamate <=> UDP-N-acetylmuramoyl-L-alanyl-D-glutamate. ATP + UDP-N-acetyl-alpha-D-muramoyl-L-alanyl-L-glutamate + H2O <=> AMP + Diphosphate + UDP-N-acetylmuramoyl-L-alanyl-D-glutamate (R12271, EC 5.1.1.23). Catalysed by UDP-N-acetyl-alpha-D-muramoyl-L-alanyl-L-glutamate epimerase: PSQ90_12205.
  Daidzin <=> Daidzein. Daidzin + H2O <=> Daidzein + beta-D-Glucose (R13051, EC 3.2.1.21). Catalysed by beta-glucosidase: PSQ90_00955.
  Acyl-[acyl-carrier protein] + Malonyl-[acyl-carrier protein] <=> 3-Oxoacyl-[acyl-carrier protein] + CO2 + Acyl-carrier protein (R02768, EC 2.3.1.179, 2.3.1.41). Catalysed by 3-oxoacyl-[acyl-carrier-protein] synthase I: fabB; 3-oxoacyl-[acyl-carrier-protein] synthase II: fabF.

## Other genes on the map
  ccoN (PSQ90_02155): cytochrome-c oxidase, cbb3-type subunit I [K00404; EC 7.1.1.9]
  ccoO (PSQ90_02160): cytochrome-c oxidase, cbb3-type subunit II [K00405]
  ccoP (PSQ90_02170): cytochrome-c oxidase, cbb3-type subunit III [K00406]
  PSQ90_02165: cbb3-type cytochrome c oxidase subunit 3 [K00407]
  petA (PSQ90_12255): ubiquinol-cytochrome c reductase iron-sulfur subunit [K00411; EC 7.1.1.8]
  PSQ90_12260: cytochrome b N-terminal domain-containing protein [K00412]
  PSQ90_12265: cytochrome c1 [K00413]
  PSQ90_03490: F0F1 ATP synthase subunit A [K02108]
  PSQ90_03500: ATP F0F1 synthase subunit B [K02109]
  PSQ90_03505: ATP F0F1 synthase subunit B [K02109]
  PSQ90_03495: F0F1 ATP synthase subunit C [K02110]
  atpA (PSQ90_08975): F0F1 ATP synthase subunit alpha [K02111; EC 7.1.2.2, 7.2.2.1]
  atpD (PSQ90_08985): F0F1 ATP synthase subunit beta [K02112; EC 7.1.2.2, 7.2.2.1]
  PSQ90_08970: F0F1 ATP synthase subunit delta [K02113]
  PSQ90_08990: F0F1 ATP synthase subunit epsilon [K02114]
  PSQ90_08980: F0F1 ATP synthase subunit gamma [K02115]
  PSQ90_03585: cytochrome c oxidase assembly protein [K02258]
  ctaD (PSQ90_03600): cytochrome c oxidase subunit I [K02274; EC 7.1.1.9]
  PSQ90_03580: cytochrome c oxidase subunit 3 [K02276; EC 7.1.1.9]
  PSQ90_10905: RbsD/FucU domain-containing protein [K02431; EC 5.1.3.29]
  PSQ90_05190: glucosamine-6-phosphate deaminase [K02564; EC 3.5.99.6]
  PSQ90_07440: 6-phosphogluconolactonase [K02564; EC 3.5.99.6]
  PSQ90_13670: penicillin-binding protein 2 [K03587; EC 3.4.16.4]
  PSQ90_09695: transglycosylase domain-containing protein [K03814; EC 2.4.99.28]
  PSQ90_02790: PBP1A family penicillin-binding protein [K05366; EC 2.4.99.28, 3.4.16.4]
  PSQ90_07165: PBP1A family penicillin-binding protein [K05366; EC 2.4.99.28, 3.4.16.4]
  PSQ90_15605: penicillin-binding protein 1A [K05366; EC 2.4.99.28, 3.4.16.4]
  pbpC (PSQ90_00555): penicillin-binding protein 1C [K05367; EC 2.4.99.28]
  PSQ90_16450: D-alanyl-D-alanine carboxypeptidase [K07258; EC 3.4.16.4]
  PSQ90_04750: cytochrome c family protein [K08738]
  PSQ90_02340: AGE family epimerase/isomerase [K18479; EC 5.3.1.31]
  PSQ90_01635: phytanoyl-CoA dioxygenase family protein [K18562; EC 1.14.20.-]

Name of this pathway: Metabolic pathways - Devosia rhodophyticola
KEGG pathway drp01100

## Modules complete in this genome
  Valine/isoleucine biosynthesis, pyruvate => valine / 2-oxobutanoate => isoleucine (M00019)
  Serine biosynthesis, glycerate-3P => serine (M00020)
  Cysteine biosynthesis, serine => cysteine (M00021)
  Shikimate pathway, phosphoenolpyruvate + erythrose-4P => chorismate (M00022)
  Histidine biosynthesis, PRPP => histidine (M00026)
  Adenine ribonucleotide biosynthesis, IMP => ADP,ATP (M00049)
  Guanine ribonucleotide biosynthesis, IMP => GDP,GTP (M00050)
  Pyrimidine ribonucleotide biosynthesis, UMP => UDP/UTP,CDP/CTP (M00052)
  Cytochrome c oxidase, cbb3-type (M00156)
  Polyamine biosynthesis, arginine => ornithine => putrescine (M00134)
  Ectoine biosynthesis, aspartate => ectoine (M00033)
  beta-Oxidation, acyl-CoA synthesis (M00086)
  Glucuronate degradation, glucuronate => pyruvate + glyceraldehyde-3P (M00061)
  Succinate dehydrogenase, prokaryotes (M00149)
  Citrate cycle, first carbon oxidation, oxaloacetate => 2-oxoglutarate (M00010)
  Glyoxylate cycle (M00012)
  Pentose phosphate pathway (Pentose phosphate cycle) (M00004)
  PRPP biosynthesis, ribose-5P => PRPP (M00005)
  Pentose phosphate pathway, oxidative phase, glucose-6P => ribulose-5P (M00006)
  NAD biosynthesis, aspartate => quinolinate => NAD (M00115)
  Glutathione biosynthesis, glutamate => glutathione (M00118)
  Pentose phosphate pathway, non-oxidative phase, fructose-6P => ribose-5P (M00007)
  Entner-Doudoroff pathway, glucose-6P => glyceraldehyde-3P + pyruvate (M00008)
  Proline biosynthesis, glutamate => proline (M00015)
  Cytochrome bc1 complex respiratory unit (M00151)
  Galactonate degradation, De Ley-Doudoroff pathway, galactonate => glycerate-3P (M00552)
  Glycine cleavage system (M00621)
  Isoleucine biosynthesis, threonine => 2-oxobutanoate => isoleucine (M00570)
  F-type ATPase, prokaryotes and chloroplasts (M00157)
  Leucine biosynthesis, 2-oxoisovalerate => 2-oxoisocaproate (M00432)
  Fatty acid biosynthesis, elongation (M00083)
  Pyruvate oxidation, pyruvate => acetyl-CoA (M00307)
  CAM (Crassulacean acid metabolism), light (M00169)
  Arginine biosynthesis, ornithine => arginine (M00844)
  dTDP-L-Rha biosynthesis, Glc-1P => dTDP-L-Rha (M00793)
  Lipoic acid biosynthesis, plants and bacteria, octanoyl-ACP => dihydrolipoyl-E2/H (M00881)
  Molybdenum cofactor biosynthesis, GTP => molybdenum cofactor (M00880)
  Proline degradation, proline => glutamate (M00970)
  Guanine ribonucleotide degradation, GMP => Urate (M00959)
  UDP-GlcNAc biosynthesis, prokaryotes, Fru-6P => UDP-GlcNAc (M00909)
  Adenine ribonucleotide degradation, AMP => Urate (M00958)
  UDP-MurNAc biosynthesis, Fru-6P => UDP-MurNAc (M00995)
  UDP-GlcA/GalA biosynthesis, UDP-Glc => UDP-GlcA => UDP-GalA (M00999)
  UDP-ManNAcA biosynthesis, UDP-GlcNAc => UDP-ManNAcA (M01014)

## Related pathways
  Glycolysis / Gluconeogenesis; Citrate cycle (TCA cycle); Pentose phosphate pathway; Pentose and glucuronate interconversions; Fructose and mannose metabolism; Galactose metabolism; Ascorbate and aldarate metabolism; Fatty acid biosynthesis; Fatty acid degradation; Ubiquinone and other terpenoid-quinone biosynthesis; Oxidative phosphorylation; Arginine biosynthesis; Purine metabolism; Pyrimidine metabolism; Alanine, aspartate and glutamate metabolism; Glycine, serine and threonine metabolism; Monobactam biosynthesis; Cysteine and methionine metabolism; Valine, leucine and isoleucine degradation; Valine, leucine and isoleucine biosynthesis; Lysine biosynthesis; Lysine degradation; Arginine and proline metabolism; Carbapenem biosynthesis; Histidine metabolism; Tyrosine metabolism; Phenylalanine metabolism; Chlorocyclohexane and chlorobenzene degradation; Benzoate degradation; Tryptophan metabolism; Phenylalanine, tyrosine and tryptophan biosynthesis; Novobiocin biosynthesis; Phenazine biosynthesis; beta-Alanine metabolism; Phosphonate and phosphinate metabolism; Selenocompound metabolism; Cyanoamino acid metabolism; D-Amino acid metabolism; Glutathione metabolism; Starch and sucrose metabolism; Other glycan degradation; Amino sugar and nucleotide sugar metabolism; Streptomycin biosynthesis; Polyketide sugar unit biosynthesis; Acarbose and validamycin biosynthesis; Lipopolysaccharide biosynthesis; O-Antigen nucleotide sugar biosynthesis; Exopolysaccharide biosynthesis; Peptidoglycan biosynthesis; Teichoic acid biosynthesis; Glycerolipid metabolism; Inositol phosphate metabolism; Glycerophospholipid metabolism; Sphingolipid metabolism; Pyruvate metabolism; Xylene degradation; Chloroalkane and chloroalkene degradation; Naphthalene degradation; Glyoxylate and dicarboxylate metabolism; Propanoate metabolism; Styrene degradation; Butanoate metabolism; C5-Branched dibasic acid metabolism; One carbon pool by folate; Methane metabolism; Carbon fixation by Calvin cycle; Other carbon fixation pathways; Thiamine metabolism; Riboflavin metabolism; Vitamin B6 metabolism; Nicotinate and nicotinamide metabolism; Pantothenate and CoA biosynthesis; Biotin metabolism; Lipoic acid metabolism; Folate biosynthesis; Atrazine degradation; Porphyrin metabolism; Terpenoid backbone biosynthesis; Carotenoid biosynthesis; Pinene, camphor and geraniol degradation; Nitrogen metabolism; Sulfur metabolism; Caprolactam degradation; Degradation of flavonoids; Biosynthesis of various plant secondary metabolites; Biosynthesis of unsaturated fatty acids
